Cardiolipin Biosynthesis CL(18:2(9Z,11Z)/18:2(9Z,12Z)/18:2(9Z,11Z)/18:1(9Z)) (SMP0216574)

Organism: Homo sapiens
Category: Metabolite Pathway / Metabolic

Summary:
Cardiolipin (CL) is an important component of the inner mitochondrial membrane where it constitutes about 20% of the total lipid composition. It is essential for the optimal function of numerous enzymes that are involved in mitochondrial energy metabolism (Wikipedia). Cardiolipin biosynthesis occurs mainly in the mitochondria, but there also exists an alternative synthesis route for CDP-diacylglycerol that takes place in the endoplasmic reticulum. This second route may supplement this pathway. All membrane-localized enzymes are coloured dark green in the image. First, dihydroxyacetone phosphate (or glycerone phosphate) from glycolysis is used by the cytosolic enzyme glycerol-3-phosphate dehydrogenase [NAD(+)] to synthesize sn-glycerol 3-phosphate. Second, the mitochondrial outer membrane enzyme glycerol-3-phosphate acyltransferase esterifies an acyl-group to the sn-1 position of sn-glycerol 3-phosphate to form 1-acyl-sn-glycerol 3-phosphate (lysophosphatidic acid or LPA). Third, the enzyme 1-acyl-sn-glycerol-3-phosphate acyltransferase converts LPA into phosphatidic acid (PA or 1,2-diacyl-sn-glycerol 3-phosphate) by esterifying an acyl-group to the sn-2 position of the glycerol backbone. PA is then transferred to the inner mitochondrial membrane to continue cardiolipin synthesis. Fourth, magnesium-dependent phosphatidate cytidylyltransferase catalyzes the conversion of PA into CDP-diacylglycerol. Fifth, CDP-diacylglycerol--glycerol-3-phosphate 3-phosphatidyltransferase synthesizes phosphatidylglycerophosphate (PGP). Sixth, phosphatidylglycerophosphatase and protein-tyrosine phosphatase dephosphorylates PGP to form phosphatidylglycerol (PG). Last, cardiolipin synthase catalyzes the synthesis of cardiolipin by transferring a phosphatidyl group from a second CDP-diacylglycerol to PG. It requires a divalent metal cation cofactor.

References:
PMID 16678169, PMID 21173190, PMID 22409430, PMID 18238778, PMID 16460752, PMID 24549054, PMID 7772607, PMID 14702039, PMID 17974005